Model Exported from COBRA Toolbox (emilpaulitz/PCM): Lightreactions (part 17 of 44)
Organism: an organism or community that the file does not name
1302 reactions and 102 genes.

674. photosystem II (PSII_h_EXP_253), EC 1.10.3.9
   2 H2O, water [chloroplast] + 4 H+, proton [chloroplast] + 4 Photon [chloroplast] + 2 Plastoquinone-9 [chloroplast] + 0.00585607 prot_G00178 [chloroplast] + 0.00847227 prot_G00239 [chloroplast] + 0.0043989 prot_G00309 [chloroplast] + 0.00851752 prot_G00338 [chloroplast] + 0.00354605 prot_G00453 [chloroplast] + 0.00411388 prot_G00557 [chloroplast] + 0.00334461 prot_G00950 [chloroplast] + 0.00747528 prot_G00967 [chloroplast] + 0.0106338 prot_G01351 [chloroplast] + 0.0230915 prot_G01582 [chloroplast] + 0.0118793 prot_G01629 [chloroplast] + 0.0033811 prot_G01681 [chloroplast] + 0.0170967 prot_G01689 [chloroplast] + 0.0144323 prot_P56761 [chloroplast] + 0.00342562 prot_P56779 [chloroplast] + 0.00150243 prot_P56781 [chloroplast] + 0.0025454 prot_P56782 [chloroplast] + 0.00239724 prot_P56790 [chloroplast] + 0.00163125 prot_P60129 [chloroplast] + 0.00139477 prot_P61839 [chloroplast] + 0.00161446 prot_P62095 [chloroplast] + 0.00152104 prot_P62100 [chloroplast] + 0.00138054 prot_P62109 [chloroplast] + 0.00172321 prot_P62113 [chloroplast] -> O2, oxygen [chloroplast] + 4 H+, proton [thylakoidLumen] + 2 Plastoquinol-9 [chloroplast]
   Genes: ATZin9_CG10320 and ATZin9_CG10440 and ATZin9_CG10940 and ATZin9_CG11140 and AtCg00070 and AtCg00080 and AtCg00220 and AtCg00270 and AtCg00300 and AtCg00550 and AtCg00560 and AtCg00570 and AtCg00580 and AtCg00690 and AtCg00700 and ATZin9_1G15510 and ATZin9_1G42340 and ATZin9_1G59980 and ATZin9_1G70640 and ATZin9_2G15290 and ATZin9_2G30920 and ATZin9_3G30300 and ATZin9_4G14790 and ATZin9_5G64690
   KEGG R09503; MetaNetX MNXR112923

675. photosystem II (PSII_h_EXP_254), EC 1.10.3.9
   2 H2O, water [chloroplast] + 4 H+, proton [chloroplast] + 4 Photon [chloroplast] + 2 Plastoquinone-9 [chloroplast] + 0.00585607 prot_G00178 [chloroplast] + 0.00847227 prot_G00239 [chloroplast] + 0.0043989 prot_G00309 [chloroplast] + 0.00851752 prot_G00338 [chloroplast] + 0.00354605 prot_G00453 [chloroplast] + 0.00411388 prot_G00557 [chloroplast] + 0.00334461 prot_G00950 [chloroplast] + 0.00747528 prot_G00967 [chloroplast] + 0.0106338 prot_G01351 [chloroplast] + 0.0230915 prot_G01582 [chloroplast] + 0.0118793 prot_G01639 [chloroplast] + 0.0170967 prot_G01663 [chloroplast] + 0.0033811 prot_G01668 [chloroplast] + 0.0144323 prot_P56761 [chloroplast] + 0.00342562 prot_P56779 [chloroplast] + 0.00150243 prot_P56781 [chloroplast] + 0.0025454 prot_P56782 [chloroplast] + 0.00239724 prot_P56790 [chloroplast] + 0.00163125 prot_P60129 [chloroplast] + 0.00139477 prot_P61839 [chloroplast] + 0.00161446 prot_P62095 [chloroplast] + 0.00152104 prot_P62100 [chloroplast] + 0.00138054 prot_P62109 [chloroplast] + 0.00172321 prot_P62113 [chloroplast] -> O2, oxygen [chloroplast] + 4 H+, proton [thylakoidLumen] + 2 Plastoquinol-9 [chloroplast]
   Genes: ATZin9_CG10330 and ATZin9_CG10440 and ATZin9_CG10860 and ATZin9_CG11200 and AtCg00070 and AtCg00080 and AtCg00220 and AtCg00270 and AtCg00300 and AtCg00550 and AtCg00560 and AtCg00570 and AtCg00580 and AtCg00690 and AtCg00700 and ATZin9_1G15510 and ATZin9_1G42340 and ATZin9_1G59980 and ATZin9_1G70640 and ATZin9_2G15290 and ATZin9_2G30920 and ATZin9_3G30300 and ATZin9_4G14790 and ATZin9_5G64690
   KEGG R09503; MetaNetX MNXR112923

676. photosystem II (PSII_h_EXP_255), EC 1.10.3.9
   2 H2O, water [chloroplast] + 4 H+, proton [chloroplast] + 4 Photon [chloroplast] + 2 Plastoquinone-9 [chloroplast] + 0.00585607 prot_G00178 [chloroplast] + 0.00847227 prot_G00239 [chloroplast] + 0.0043989 prot_G00309 [chloroplast] + 0.00851752 prot_G00338 [chloroplast] + 0.00354605 prot_G00453 [chloroplast] + 0.00411388 prot_G00557 [chloroplast] + 0.00334461 prot_G00950 [chloroplast] + 0.00747528 prot_G00967 [chloroplast] + 0.0106338 prot_G01351 [chloroplast] + 0.0230915 prot_G01582 [chloroplast] + 0.0033811 prot_G01628 [chloroplast] + 0.0118793 prot_G01639 [chloroplast] + 0.0170967 prot_G01689 [chloroplast] + 0.0144323 prot_P56761 [chloroplast] + 0.00342562 prot_P56779 [chloroplast] + 0.00150243 prot_P56781 [chloroplast] + 0.0025454 prot_P56782 [chloroplast] + 0.00239724 prot_P56790 [chloroplast] + 0.00163125 prot_P60129 [chloroplast] + 0.00139477 prot_P61839 [chloroplast] + 0.00161446 prot_P62095 [chloroplast] + 0.00152104 prot_P62100 [chloroplast] + 0.00138054 prot_P62109 [chloroplast] + 0.00172321 prot_P62113 [chloroplast] -> O2, oxygen [chloroplast] + 4 H+, proton [thylakoidLumen] + 2 Plastoquinol-9 [chloroplast]
   Genes: ATZin9_CG10320 and ATZin9_CG10440 and ATZin9_CG10870 and ATZin9_CG11200 and AtCg00070 and AtCg00080 and AtCg00220 and AtCg00270 and AtCg00300 and AtCg00550 and AtCg00560 and AtCg00570 and AtCg00580 and AtCg00690 and AtCg00700 and ATZin9_1G15510 and ATZin9_1G42340 and ATZin9_1G59980 and ATZin9_1G70640 and ATZin9_2G15290 and ATZin9_2G30920 and ATZin9_3G30300 and ATZin9_4G14790 and ATZin9_5G64690
   KEGG R09503; MetaNetX MNXR112923

677. photosystem II (PSII_h_EXP_256), EC 1.10.3.9
   2 H2O, water [chloroplast] + 4 H+, proton [chloroplast] + 4 Photon [chloroplast] + 2 Plastoquinone-9 [chloroplast] + 0.00585607 prot_G00178 [chloroplast] + 0.00847227 prot_G00239 [chloroplast] + 0.0043989 prot_G00309 [chloroplast] + 0.00851752 prot_G00338 [chloroplast] + 0.00354605 prot_G00453 [chloroplast] + 0.00411388 prot_G00557 [chloroplast] + 0.00334461 prot_G00950 [chloroplast] + 0.00747528 prot_G00967 [chloroplast] + 0.0106338 prot_G01351 [chloroplast] + 0.0118793 prot_G01629 [chloroplast] + 0.0170967 prot_G01652 [chloroplast] + 0.0033811 prot_G01680 [chloroplast] + 0.0254697 prot_G01688 [chloroplast] + 0.0144323 prot_P56761 [chloroplast] + 0.00342562 prot_P56779 [chloroplast] + 0.00150243 prot_P56781 [chloroplast] + 0.0025454 prot_P56782 [chloroplast] + 0.00239724 prot_P56790 [chloroplast] + 0.00163125 prot_P60129 [chloroplast] + 0.00139477 prot_P61839 [chloroplast] + 0.00161446 prot_P62095 [chloroplast] + 0.00152104 prot_P62100 [chloroplast] + 0.00138054 prot_P62109 [chloroplast] + 0.00172321 prot_P62113 [chloroplast] -> O2, oxygen [chloroplast] + 4 H+, proton [thylakoidLumen] + 2 Plastoquinol-9 [chloroplast]
   Genes: ATZin9_CG10200 and ATZin9_CG10550 and ATZin9_CG10930 and ATZin9_CG11140 and AtCg00070 and AtCg00080 and AtCg00220 and AtCg00270 and AtCg00300 and AtCg00550 and AtCg00560 and AtCg00570 and AtCg00580 and AtCg00690 and AtCg00700 and ATZin9_1G15510 and ATZin9_1G42340 and ATZin9_1G59980 and ATZin9_1G70640 and ATZin9_2G15290 and ATZin9_2G30920 and ATZin9_3G30300 and ATZin9_4G14790 and ATZin9_5G64690
   KEGG R09503; MetaNetX MNXR112923

678. photosystem II (PSII_h_EXP_257), EC 1.10.3.9
   2 H2O, water [chloroplast] + 4 H+, proton [chloroplast] + 4 Photon [chloroplast] + 2 Plastoquinone-9 [chloroplast] + 0.00585607 prot_G00178 [chloroplast] + 0.00847227 prot_G00239 [chloroplast] + 0.0043989 prot_G00309 [chloroplast] + 0.00851752 prot_G00338 [chloroplast] + 0.00354605 prot_G00453 [chloroplast] + 0.00411388 prot_G00557 [chloroplast] + 0.00334461 prot_G00950 [chloroplast] + 0.00747528 prot_G00967 [chloroplast] + 0.0106338 prot_G01351 [chloroplast] + 0.0170967 prot_G01575 [chloroplast] + 0.0118793 prot_G01629 [chloroplast] + 0.0033811 prot_G01681 [chloroplast] + 0.0254697 prot_G01688 [chloroplast] + 0.0144323 prot_P56761 [chloroplast] + 0.00342562 prot_P56779 [chloroplast] + 0.00150243 prot_P56781 [chloroplast] + 0.0025454 prot_P56782 [chloroplast] + 0.00239724 prot_P56790 [chloroplast] + 0.00163125 prot_P60129 [chloroplast] + 0.00139477 prot_P61839 [chloroplast] + 0.00161446 prot_P62095 [chloroplast] + 0.00152104 prot_P62100 [chloroplast] + 0.00138054 prot_P62109 [chloroplast] + 0.00172321 prot_P62113 [chloroplast] -> O2, oxygen [chloroplast] + 4 H+, proton [thylakoidLumen] + 2 Plastoquinol-9 [chloroplast]
   Genes: ATZin9_CG10200 and ATZin9_CG10540 and ATZin9_CG10940 and ATZin9_CG11140 and AtCg00070 and AtCg00080 and AtCg00220 and AtCg00270 and AtCg00300 and AtCg00550 and AtCg00560 and AtCg00570 and AtCg00580 and AtCg00690 and AtCg00700 and ATZin9_1G15510 and ATZin9_1G42340 and ATZin9_1G59980 and ATZin9_1G70640 and ATZin9_2G15290 and ATZin9_2G30920 and ATZin9_3G30300 and ATZin9_4G14790 and ATZin9_5G64690
   KEGG R09503; MetaNetX MNXR112923

679. photosystem II (PSII_h_EXP_258), EC 1.10.3.9
   2 H2O, water [chloroplast] + 4 H+, proton [chloroplast] + 4 Photon [chloroplast] + 2 Plastoquinone-9 [chloroplast] + 0.00585607 prot_G00178 [chloroplast] + 0.00847227 prot_G00239 [chloroplast] + 0.0043989 prot_G00309 [chloroplast] + 0.00851752 prot_G00338 [chloroplast] + 0.00354605 prot_G00453 [chloroplast] + 0.00411388 prot_G00557 [chloroplast] + 0.00334461 prot_G00950 [chloroplast] + 0.00747528 prot_G00967 [chloroplast] + 0.0106338 prot_G01351 [chloroplast] + 0.0118793 prot_G01639 [chloroplast] + 0.0170967 prot_G01663 [chloroplast] + 0.0033811 prot_G01680 [chloroplast] + 0.0254697 prot_G01688 [chloroplast] + 0.0144323 prot_P56761 [chloroplast] + 0.00342562 prot_P56779 [chloroplast] + 0.00150243 prot_P56781 [chloroplast] + 0.0025454 prot_P56782 [chloroplast] + 0.00239724 prot_P56790 [chloroplast] + 0.00163125 prot_P60129 [chloroplast] + 0.00139477 prot_P61839 [chloroplast] + 0.00161446 prot_P62095 [chloroplast] + 0.00152104 prot_P62100 [chloroplast] + 0.00138054 prot_P62109 [chloroplast] + 0.00172321 prot_P62113 [chloroplast] -> O2, oxygen [chloroplast] + 4 H+, proton [thylakoidLumen] + 2 Plastoquinol-9 [chloroplast]
   Genes: ATZin9_CG10200 and ATZin9_CG10550 and ATZin9_CG10860 and ATZin9_CG11200 and AtCg00070 and AtCg00080 and AtCg00220 and AtCg00270 and AtCg00300 and AtCg00550 and AtCg00560 and AtCg00570 and AtCg00580 and AtCg00690 and AtCg00700 and ATZin9_1G15510 and ATZin9_1G42340 and ATZin9_1G59980 and ATZin9_1G70640 and ATZin9_2G15290 and ATZin9_2G30920 and ATZin9_3G30300 and ATZin9_4G14790 and ATZin9_5G64690
   KEGG R09503; MetaNetX MNXR112923

680. photosystem II (PSII_h_EXP_259), EC 1.10.3.9
   2 H2O, water [chloroplast] + 4 H+, proton [chloroplast] + 4 Photon [chloroplast] + 2 Plastoquinone-9 [chloroplast] + 0.00585607 prot_G00178 [chloroplast] + 0.00847227 prot_G00239 [chloroplast] + 0.0043989 prot_G00309 [chloroplast] + 0.00851752 prot_G00338 [chloroplast] + 0.00354605 prot_G00453 [chloroplast] + 0.00411388 prot_G00557 [chloroplast] + 0.00334461 prot_G00950 [chloroplast] + 0.00747528 prot_G00967 [chloroplast] + 0.0106338 prot_G01351 [chloroplast] + 0.0170967 prot_G01575 [chloroplast] + 0.0033811 prot_G01628 [chloroplast] + 0.0118793 prot_G01639 [chloroplast] + 0.0254697 prot_G01688 [chloroplast] + 0.0144323 prot_P56761 [chloroplast] + 0.00342562 prot_P56779 [chloroplast] + 0.00150243 prot_P56781 [chloroplast] + 0.0025454 prot_P56782 [chloroplast] + 0.00239724 prot_P56790 [chloroplast] + 0.00163125 prot_P60129 [chloroplast] + 0.00139477 prot_P61839 [chloroplast] + 0.00161446 prot_P62095 [chloroplast] + 0.00152104 prot_P62100 [chloroplast] + 0.00138054 prot_P62109 [chloroplast] + 0.00172321 prot_P62113 [chloroplast] -> O2, oxygen [chloroplast] + 4 H+, proton [thylakoidLumen] + 2 Plastoquinol-9 [chloroplast]
   Genes: ATZin9_CG10200 and ATZin9_CG10540 and ATZin9_CG10870 and ATZin9_CG11200 and AtCg00070 and AtCg00080 and AtCg00220 and AtCg00270 and AtCg00300 and AtCg00550 and AtCg00560 and AtCg00570 and AtCg00580 and AtCg00690 and AtCg00700 and ATZin9_1G15510 and ATZin9_1G42340 and ATZin9_1G59980 and ATZin9_1G70640 and ATZin9_2G15290 and ATZin9_2G30920 and ATZin9_3G30300 and ATZin9_4G14790 and ATZin9_5G64690
   KEGG R09503; MetaNetX MNXR112923

681. photosystem II (PSII_h_EXP_26), EC 1.10.3.9
   2 H2O, water [chloroplast] + 4 H+, proton [chloroplast] + 4 Photon [chloroplast] + 2 Plastoquinone-9 [chloroplast] + 0.00585607 prot_G00178 [chloroplast] + 0.00847227 prot_G00239 [chloroplast] + 0.0043989 prot_G00309 [chloroplast] + 0.00851752 prot_G00338 [chloroplast] + 0.00354605 prot_G00453 [chloroplast] + 0.00411388 prot_G00557 [chloroplast] + 0.00334461 prot_G00950 [chloroplast] + 0.00721216 prot_G01160 [chloroplast] + 0.0106338 prot_G01351 [chloroplast] + 0.0118793 prot_G01639 [chloroplast] + 0.0033811 prot_G01681 [chloroplast] + 0.0170967 prot_G01684 [chloroplast] + 0.0254697 prot_G01688 [chloroplast] + 0.0144323 prot_P56761 [chloroplast] + 0.00342562 prot_P56779 [chloroplast] + 0.00150243 prot_P56781 [chloroplast] + 0.0025454 prot_P56782 [chloroplast] + 0.00239724 prot_P56790 [chloroplast] + 0.00163125 prot_P60129 [chloroplast] + 0.00139477 prot_P61839 [chloroplast] + 0.00161446 prot_P62095 [chloroplast] + 0.00152104 prot_P62100 [chloroplast] + 0.00138054 prot_P62109 [chloroplast] + 0.00172321 prot_P62113 [chloroplast] -> O2, oxygen [chloroplast] + 4 H+, proton [thylakoidLumen] + 2 Plastoquinol-9 [chloroplast]
   Genes: ATZin9_CG10200 and ATZin9_CG10790 and ATZin9_CG10940 and ATZin9_CG11200 and AtCg00070 and AtCg00080 and AtCg00220 and AtCg00270 and AtCg00300 and AtCg00550 and AtCg00560 and AtCg00570 and AtCg00580 and AtCg00690 and AtCg00700 and ATZin9_1G15510 and ATZin9_1G42340 and ATZin9_1G59980 and ATZin9_1G70640 and ATZin9_2G15290 and ATZin9_2G30920 and ATZin9_3G30300 and ATZin9_4G28790 and ATZin9_5G64690
   KEGG R09503; MetaNetX MNXR112923

682. photosystem II (PSII_h_EXP_260), EC 1.10.3.9
   2 H2O, water [chloroplast] + 4 H+, proton [chloroplast] + 4 Photon [chloroplast] + 2 Plastoquinone-9 [chloroplast] + 0.00585607 prot_G00178 [chloroplast] + 0.00847227 prot_G00239 [chloroplast] + 0.0043989 prot_G00309 [chloroplast] + 0.00851752 prot_G00338 [chloroplast] + 0.00354605 prot_G00453 [chloroplast] + 0.00411388 prot_G00557 [chloroplast] + 0.00334461 prot_G00950 [chloroplast] + 0.00747528 prot_G00967 [chloroplast] + 0.0106338 prot_G01351 [chloroplast] + 0.0230915 prot_G01582 [chloroplast] + 0.0118793 prot_G01629 [chloroplast] + 0.0170967 prot_G01663 [chloroplast] + 0.0033811 prot_G01668 [chloroplast] + 0.0144323 prot_P56761 [chloroplast] + 0.00342562 prot_P56779 [chloroplast] + 0.00150243 prot_P56781 [chloroplast] + 0.0025454 prot_P56782 [chloroplast] + 0.00239724 prot_P56790 [chloroplast] + 0.00163125 prot_P60129 [chloroplast] + 0.00139477 prot_P61839 [chloroplast] + 0.00161446 prot_P62095 [chloroplast] + 0.00152104 prot_P62100 [chloroplast] + 0.00138054 prot_P62109 [chloroplast] + 0.00172321 prot_P62113 [chloroplast] -> O2, oxygen [chloroplast] + 4 H+, proton [thylakoidLumen] + 2 Plastoquinol-9 [chloroplast]
   Genes: ATZin9_CG10330 and ATZin9_CG10440 and ATZin9_CG10860 and ATZin9_CG11140 and AtCg00070 and AtCg00080 and AtCg00220 and AtCg00270 and AtCg00300 and AtCg00550 and AtCg00560 and AtCg00570 and AtCg00580 and AtCg00690 and AtCg00700 and ATZin9_1G15510 and ATZin9_1G42340 and ATZin9_1G59980 and ATZin9_1G70640 and ATZin9_2G15290 and ATZin9_2G30920 and ATZin9_3G30300 and ATZin9_4G14790 and ATZin9_5G64690
   KEGG R09503; MetaNetX MNXR112923

683. photosystem II (PSII_h_EXP_261), EC 1.10.3.9
   2 H2O, water [chloroplast] + 4 H+, proton [chloroplast] + 4 Photon [chloroplast] + 2 Plastoquinone-9 [chloroplast] + 0.00585607 prot_G00178 [chloroplast] + 0.00847227 prot_G00239 [chloroplast] + 0.0043989 prot_G00309 [chloroplast] + 0.00851752 prot_G00338 [chloroplast] + 0.00354605 prot_G00453 [chloroplast] + 0.00411388 prot_G00557 [chloroplast] + 0.00334461 prot_G00950 [chloroplast] + 0.00747528 prot_G00967 [chloroplast] + 0.0106338 prot_G01351 [chloroplast] + 0.0230915 prot_G01582 [chloroplast] + 0.0033811 prot_G01628 [chloroplast] + 0.0118793 prot_G01629 [chloroplast] + 0.0170967 prot_G01689 [chloroplast] + 0.0144323 prot_P56761 [chloroplast] + 0.00342562 prot_P56779 [chloroplast] + 0.00150243 prot_P56781 [chloroplast] + 0.0025454 prot_P56782 [chloroplast] + 0.00239724 prot_P56790 [chloroplast] + 0.00163125 prot_P60129 [chloroplast] + 0.00139477 prot_P61839 [chloroplast] + 0.00161446 prot_P62095 [chloroplast] + 0.00152104 prot_P62100 [chloroplast] + 0.00138054 prot_P62109 [chloroplast] + 0.00172321 prot_P62113 [chloroplast] -> O2, oxygen [chloroplast] + 4 H+, proton [thylakoidLumen] + 2 Plastoquinol-9 [chloroplast]
   Genes: ATZin9_CG10320 and ATZin9_CG10440 and ATZin9_CG10870 and ATZin9_CG11140 and AtCg00070 and AtCg00080 and AtCg00220 and AtCg00270 and AtCg00300 and AtCg00550 and AtCg00560 and AtCg00570 and AtCg00580 and AtCg00690 and AtCg00700 and ATZin9_1G15510 and ATZin9_1G42340 and ATZin9_1G59980 and ATZin9_1G70640 and ATZin9_2G15290 and ATZin9_2G30920 and ATZin9_3G30300 and ATZin9_4G14790 and ATZin9_5G64690
   KEGG R09503; MetaNetX MNXR112923

684. photosystem II (PSII_h_EXP_262), EC 1.10.3.9
   2 H2O, water [chloroplast] + 4 H+, proton [chloroplast] + 4 Photon [chloroplast] + 2 Plastoquinone-9 [chloroplast] + 0.00585607 prot_G00178 [chloroplast] + 0.00847227 prot_G00239 [chloroplast] + 0.0043989 prot_G00309 [chloroplast] + 0.00851752 prot_G00338 [chloroplast] + 0.00354605 prot_G00453 [chloroplast] + 0.00411388 prot_G00557 [chloroplast] + 0.00334461 prot_G00950 [chloroplast] + 0.00747528 prot_G00967 [chloroplast] + 0.0106338 prot_G01351 [chloroplast] + 0.0230915 prot_G01582 [chloroplast] + 0.0118793 prot_G01639 [chloroplast] + 0.0033811 prot_G01668 [chloroplast] + 0.0170967 prot_G01684 [chloroplast] + 0.0144323 prot_P56761 [chloroplast] + 0.00342562 prot_P56779 [chloroplast] + 0.00150243 prot_P56781 [chloroplast] + 0.0025454 prot_P56782 [chloroplast] + 0.00239724 prot_P56790 [chloroplast] + 0.00163125 prot_P60129 [chloroplast] + 0.00139477 prot_P61839 [chloroplast] + 0.00161446 prot_P62095 [chloroplast] + 0.00152104 prot_P62100 [chloroplast] + 0.00138054 prot_P62109 [chloroplast] + 0.00172321 prot_P62113 [chloroplast] -> O2, oxygen [chloroplast] + 4 H+, proton [thylakoidLumen] + 2 Plastoquinol-9 [chloroplast]
   Genes: ATZin9_CG10330 and ATZin9_CG10440 and ATZin9_CG10790 and ATZin9_CG11200 and AtCg00070 and AtCg00080 and AtCg00220 and AtCg00270 and AtCg00300 and AtCg00550 and AtCg00560 and AtCg00570 and AtCg00580 and AtCg00690 and AtCg00700 and ATZin9_1G15510 and ATZin9_1G42340 and ATZin9_1G59980 and ATZin9_1G70640 and ATZin9_2G15290 and ATZin9_2G30920 and ATZin9_3G30300 and ATZin9_4G14790 and ATZin9_5G64690
   KEGG R09503; MetaNetX MNXR112923

685. photosystem II (PSII_h_EXP_263), EC 1.10.3.9
   2 H2O, water [chloroplast] + 4 H+, proton [chloroplast] + 4 Photon [chloroplast] + 2 Plastoquinone-9 [chloroplast] + 0.00585607 prot_G00178 [chloroplast] + 0.00847227 prot_G00239 [chloroplast] + 0.0043989 prot_G00309 [chloroplast] + 0.00851752 prot_G00338 [chloroplast] + 0.00354605 prot_G00453 [chloroplast] + 0.00411388 prot_G00557 [chloroplast] + 0.00334461 prot_G00950 [chloroplast] + 0.00747528 prot_G00967 [chloroplast] + 0.0106338 prot_G01351 [chloroplast] + 0.0230915 prot_G01582 [chloroplast] + 0.0033811 prot_G01624 [chloroplast] + 0.0118793 prot_G01639 [chloroplast] + 0.0170967 prot_G01689 [chloroplast] + 0.0144323 prot_P56761 [chloroplast] + 0.00342562 prot_P56779 [chloroplast] + 0.00150243 prot_P56781 [chloroplast] + 0.0025454 prot_P56782 [chloroplast] + 0.00239724 prot_P56790 [chloroplast] + 0.00163125 prot_P60129 [chloroplast] + 0.00139477 prot_P61839 [chloroplast] + 0.00161446 prot_P62095 [chloroplast] + 0.00152104 prot_P62100 [chloroplast] + 0.00138054 prot_P62109 [chloroplast] + 0.00172321 prot_P62113 [chloroplast] -> O2, oxygen [chloroplast] + 4 H+, proton [thylakoidLumen] + 2 Plastoquinol-9 [chloroplast]
   Genes: ATZin9_CG10320 and ATZin9_CG10440 and ATZin9_CG10800 and ATZin9_CG11200 and AtCg00070 and AtCg00080 and AtCg00220 and AtCg00270 and AtCg00300 and AtCg00550 and AtCg00560 and AtCg00570 and AtCg00580 and AtCg00690 and AtCg00700 and ATZin9_1G15510 and ATZin9_1G42340 and ATZin9_1G59980 and ATZin9_1G70640 and ATZin9_2G15290 and ATZin9_2G30920 and ATZin9_3G30300 and ATZin9_4G14790 and ATZin9_5G64690
   KEGG R09503; MetaNetX MNXR112923

686. photosystem II (PSII_h_EXP_264), EC 1.10.3.9
   2 H2O, water [chloroplast] + 4 H+, proton [chloroplast] + 4 Photon [chloroplast] + 2 Plastoquinone-9 [chloroplast] + 0.00585607 prot_G00178 [chloroplast] + 0.00847227 prot_G00239 [chloroplast] + 0.0043989 prot_G00309 [chloroplast] + 0.00851752 prot_G00338 [chloroplast] + 0.00354605 prot_G00453 [chloroplast] + 0.00411388 prot_G00557 [chloroplast] + 0.00334461 prot_G00950 [chloroplast] + 0.00747528 prot_G00967 [chloroplast] + 0.0106338 prot_G01351 [chloroplast] + 0.0118793 prot_G01629 [chloroplast] + 0.0170967 prot_G01663 [chloroplast] + 0.0033811 prot_G01680 [chloroplast] + 0.0254697 prot_G01688 [chloroplast] + 0.0144323 prot_P56761 [chloroplast] + 0.00342562 prot_P56779 [chloroplast] + 0.00150243 prot_P56781 [chloroplast] + 0.0025454 prot_P56782 [chloroplast] + 0.00239724 prot_P56790 [chloroplast] + 0.00163125 prot_P60129 [chloroplast] + 0.00139477 prot_P61839 [chloroplast] + 0.00161446 prot_P62095 [chloroplast] + 0.00152104 prot_P62100 [chloroplast] + 0.00138054 prot_P62109 [chloroplast] + 0.00172321 prot_P62113 [chloroplast] -> O2, oxygen [chloroplast] + 4 H+, proton [thylakoidLumen] + 2 Plastoquinol-9 [chloroplast]
   Genes: ATZin9_CG10200 and ATZin9_CG10550 and ATZin9_CG10860 and ATZin9_CG11140 and AtCg00070 and AtCg00080 and AtCg00220 and AtCg00270 and AtCg00300 and AtCg00550 and AtCg00560 and AtCg00570 and AtCg00580 and AtCg00690 and AtCg00700 and ATZin9_1G15510 and ATZin9_1G42340 and ATZin9_1G59980 and ATZin9_1G70640 and ATZin9_2G15290 and ATZin9_2G30920 and ATZin9_3G30300 and ATZin9_4G14790 and ATZin9_5G64690
   KEGG R09503; MetaNetX MNXR112923

687. photosystem II (PSII_h_EXP_265), EC 1.10.3.9
   2 H2O, water [chloroplast] + 4 H+, proton [chloroplast] + 4 Photon [chloroplast] + 2 Plastoquinone-9 [chloroplast] + 0.00585607 prot_G00178 [chloroplast] + 0.00847227 prot_G00239 [chloroplast] + 0.0043989 prot_G00309 [chloroplast] + 0.00851752 prot_G00338 [chloroplast] + 0.00354605 prot_G00453 [chloroplast] + 0.00411388 prot_G00557 [chloroplast] + 0.00334461 prot_G00950 [chloroplast] + 0.00747528 prot_G00967 [chloroplast] + 0.0106338 prot_G01351 [chloroplast] + 0.0170967 prot_G01575 [chloroplast] + 0.0033811 prot_G01628 [chloroplast] + 0.0118793 prot_G01629 [chloroplast] + 0.0254697 prot_G01688 [chloroplast] + 0.0144323 prot_P56761 [chloroplast] + 0.00342562 prot_P56779 [chloroplast] + 0.00150243 prot_P56781 [chloroplast] + 0.0025454 prot_P56782 [chloroplast] + 0.00239724 prot_P56790 [chloroplast] + 0.00163125 prot_P60129 [chloroplast] + 0.00139477 prot_P61839 [chloroplast] + 0.00161446 prot_P62095 [chloroplast] + 0.00152104 prot_P62100 [chloroplast] + 0.00138054 prot_P62109 [chloroplast] + 0.00172321 prot_P62113 [chloroplast] -> O2, oxygen [chloroplast] + 4 H+, proton [thylakoidLumen] + 2 Plastoquinol-9 [chloroplast]
   Genes: ATZin9_CG10200 and ATZin9_CG10540 and ATZin9_CG10870 and ATZin9_CG11140 and AtCg00070 and AtCg00080 and AtCg00220 and AtCg00270 and AtCg00300 and AtCg00550 and AtCg00560 and AtCg00570 and AtCg00580 and AtCg00690 and AtCg00700 and ATZin9_1G15510 and ATZin9_1G42340 and ATZin9_1G59980 and ATZin9_1G70640 and ATZin9_2G15290 and ATZin9_2G30920 and ATZin9_3G30300 and ATZin9_4G14790 and ATZin9_5G64690
   KEGG R09503; MetaNetX MNXR112923

688. photosystem II (PSII_h_EXP_266), EC 1.10.3.9
   2 H2O, water [chloroplast] + 4 H+, proton [chloroplast] + 4 Photon [chloroplast] + 2 Plastoquinone-9 [chloroplast] + 0.00585607 prot_G00178 [chloroplast] + 0.00847227 prot_G00239 [chloroplast] + 0.0043989 prot_G00309 [chloroplast] + 0.00851752 prot_G00338 [chloroplast] + 0.00354605 prot_G00453 [chloroplast] + 0.00411388 prot_G00557 [chloroplast] + 0.00334461 prot_G00950 [chloroplast] + 0.00747528 prot_G00967 [chloroplast] + 0.0106338 prot_G01351 [chloroplast] + 0.0118793 prot_G01639 [chloroplast] + 0.0033811 prot_G01680 [chloroplast] + 0.0170967 prot_G01684 [chloroplast] + 0.0254697 prot_G01688 [chloroplast] + 0.0144323 prot_P56761 [chloroplast] + 0.00342562 prot_P56779 [chloroplast] + 0.00150243 prot_P56781 [chloroplast] + 0.0025454 prot_P56782 [chloroplast] + 0.00239724 prot_P56790 [chloroplast] + 0.00163125 prot_P60129 [chloroplast] + 0.00139477 prot_P61839 [chloroplast] + 0.00161446 prot_P62095 [chloroplast] + 0.00152104 prot_P62100 [chloroplast] + 0.00138054 prot_P62109 [chloroplast] + 0.00172321 prot_P62113 [chloroplast] -> O2, oxygen [chloroplast] + 4 H+, proton [thylakoidLumen] + 2 Plastoquinol-9 [chloroplast]
   Genes: ATZin9_CG10200 and ATZin9_CG10550 and ATZin9_CG10790 and ATZin9_CG11200 and AtCg00070 and AtCg00080 and AtCg00220 and AtCg00270 and AtCg00300 and AtCg00550 and AtCg00560 and AtCg00570 and AtCg00580 and AtCg00690 and AtCg00700 and ATZin9_1G15510 and ATZin9_1G42340 and ATZin9_1G59980 and ATZin9_1G70640 and ATZin9_2G15290 and ATZin9_2G30920 and ATZin9_3G30300 and ATZin9_4G14790 and ATZin9_5G64690
   KEGG R09503; MetaNetX MNXR112923

689. photosystem II (PSII_h_EXP_267), EC 1.10.3.9
   2 H2O, water [chloroplast] + 4 H+, proton [chloroplast] + 4 Photon [chloroplast] + 2 Plastoquinone-9 [chloroplast] + 0.00585607 prot_G00178 [chloroplast] + 0.00847227 prot_G00239 [chloroplast] + 0.0043989 prot_G00309 [chloroplast] + 0.00851752 prot_G00338 [chloroplast] + 0.00354605 prot_G00453 [chloroplast] + 0.00411388 prot_G00557 [chloroplast] + 0.00334461 prot_G00950 [chloroplast] + 0.00747528 prot_G00967 [chloroplast] + 0.0106338 prot_G01351 [chloroplast] + 0.0170967 prot_G01575 [chloroplast] + 0.0033811 prot_G01624 [chloroplast] + 0.0118793 prot_G01639 [chloroplast] + 0.0254697 prot_G01688 [chloroplast] + 0.0144323 prot_P56761 [chloroplast] + 0.00342562 prot_P56779 [chloroplast] + 0.00150243 prot_P56781 [chloroplast] + 0.0025454 prot_P56782 [chloroplast] + 0.00239724 prot_P56790 [chloroplast] + 0.00163125 prot_P60129 [chloroplast] + 0.00139477 prot_P61839 [chloroplast] + 0.00161446 prot_P62095 [chloroplast] + 0.00152104 prot_P62100 [chloroplast] + 0.00138054 prot_P62109 [chloroplast] + 0.00172321 prot_P62113 [chloroplast] -> O2, oxygen [chloroplast] + 4 H+, proton [thylakoidLumen] + 2 Plastoquinol-9 [chloroplast]
   Genes: ATZin9_CG10200 and ATZin9_CG10540 and ATZin9_CG10800 and ATZin9_CG11200 and AtCg00070 and AtCg00080 and AtCg00220 and AtCg00270 and AtCg00300 and AtCg00550 and AtCg00560 and AtCg00570 and AtCg00580 and AtCg00690 and AtCg00700 and ATZin9_1G15510 and ATZin9_1G42340 and ATZin9_1G59980 and ATZin9_1G70640 and ATZin9_2G15290 and ATZin9_2G30920 and ATZin9_3G30300 and ATZin9_4G14790 and ATZin9_5G64690
   KEGG R09503; MetaNetX MNXR112923

690. photosystem II (PSII_h_EXP_268), EC 1.10.3.9
   2 H2O, water [chloroplast] + 4 H+, proton [chloroplast] + 4 Photon [chloroplast] + 2 Plastoquinone-9 [chloroplast] + 0.00585607 prot_G00178 [chloroplast] + 0.00847227 prot_G00239 [chloroplast] + 0.0043989 prot_G00309 [chloroplast] + 0.00851752 prot_G00338 [chloroplast] + 0.00354605 prot_G00453 [chloroplast] + 0.00411388 prot_G00557 [chloroplast] + 0.00334461 prot_G00950 [chloroplast] + 0.00747528 prot_G00967 [chloroplast] + 0.0106338 prot_G01351 [chloroplast] + 0.0170967 prot_G01575 [chloroplast] + 0.0230915 prot_G01582 [chloroplast] + 0.0118793 prot_G01639 [chloroplast] + 0.0033811 prot_G01680 [chloroplast] + 0.0144323 prot_P56761 [chloroplast] + 0.00342562 prot_P56779 [chloroplast] + 0.00150243 prot_P56781 [chloroplast] + 0.0025454 prot_P56782 [chloroplast] + 0.00239724 prot_P56790 [chloroplast] + 0.00163125 prot_P60129 [chloroplast] + 0.00139477 prot_P61839 [chloroplast] + 0.00161446 prot_P62095 [chloroplast] + 0.00152104 prot_P62100 [chloroplast] + 0.00138054 prot_P62109 [chloroplast] + 0.00172321 prot_P62113 [chloroplast] -> O2, oxygen [chloroplast] + 4 H+, proton [thylakoidLumen] + 2 Plastoquinol-9 [chloroplast]
   Genes: ATZin9_CG10440 and ATZin9_CG10540 and ATZin9_CG10550 and ATZin9_CG11200 and AtCg00070 and AtCg00080 and AtCg00220 and AtCg00270 and AtCg00300 and AtCg00550 and AtCg00560 and AtCg00570 and AtCg00580 and AtCg00690 and AtCg00700 and ATZin9_1G15510 and ATZin9_1G42340 and ATZin9_1G59980 and ATZin9_1G70640 and ATZin9_2G15290 and ATZin9_2G30920 and ATZin9_3G30300 and ATZin9_4G14790 and ATZin9_5G64690
   KEGG R09503; MetaNetX MNXR112923

691. photosystem II (PSII_h_EXP_269), EC 1.10.3.9
   2 H2O, water [chloroplast] + 4 H+, proton [chloroplast] + 4 Photon [chloroplast] + 2 Plastoquinone-9 [chloroplast] + 0.00585607 prot_G00178 [chloroplast] + 0.00847227 prot_G00239 [chloroplast] + 0.0043989 prot_G00309 [chloroplast] + 0.00851752 prot_G00338 [chloroplast] + 0.00354605 prot_G00453 [chloroplast] + 0.00411388 prot_G00557 [chloroplast] + 0.00334461 prot_G00950 [chloroplast] + 0.00747528 prot_G00967 [chloroplast] + 0.0106338 prot_G01351 [chloroplast] + 0.0230915 prot_G01582 [chloroplast] + 0.0118793 prot_G01629 [chloroplast] + 0.0033811 prot_G01668 [chloroplast] + 0.0170967 prot_G01684 [chloroplast] + 0.0144323 prot_P56761 [chloroplast] + 0.00342562 prot_P56779 [chloroplast] + 0.00150243 prot_P56781 [chloroplast] + 0.0025454 prot_P56782 [chloroplast] + 0.00239724 prot_P56790 [chloroplast] + 0.00163125 prot_P60129 [chloroplast] + 0.00139477 prot_P61839 [chloroplast] + 0.00161446 prot_P62095 [chloroplast] + 0.00152104 prot_P62100 [chloroplast] + 0.00138054 prot_P62109 [chloroplast] + 0.00172321 prot_P62113 [chloroplast] -> O2, oxygen [chloroplast] + 4 H+, proton [thylakoidLumen] + 2 Plastoquinol-9 [chloroplast]
   Genes: ATZin9_CG10330 and ATZin9_CG10440 and ATZin9_CG10790 and ATZin9_CG11140 and AtCg00070 and AtCg00080 and AtCg00220 and AtCg00270 and AtCg00300 and AtCg00550 and AtCg00560 and AtCg00570 and AtCg00580 and AtCg00690 and AtCg00700 and ATZin9_1G15510 and ATZin9_1G42340 and ATZin9_1G59980 and ATZin9_1G70640 and ATZin9_2G15290 and ATZin9_2G30920 and ATZin9_3G30300 and ATZin9_4G14790 and ATZin9_5G64690
   KEGG R09503; MetaNetX MNXR112923

692. photosystem II (PSII_h_EXP_27), EC 1.10.3.9
   2 H2O, water [chloroplast] + 4 H+, proton [chloroplast] + 4 Photon [chloroplast] + 2 Plastoquinone-9 [chloroplast] + 0.00585607 prot_G00178 [chloroplast] + 0.00847227 prot_G00239 [chloroplast] + 0.0043989 prot_G00309 [chloroplast] + 0.00851752 prot_G00338 [chloroplast] + 0.00354605 prot_G00453 [chloroplast] + 0.00411388 prot_G00557 [chloroplast] + 0.00334461 prot_G00950 [chloroplast] + 0.00721216 prot_G01160 [chloroplast] + 0.0106338 prot_G01351 [chloroplast] + 0.0230915 prot_G01582 [chloroplast] + 0.0118793 prot_G01639 [chloroplast] + 0.0170967 prot_G01652 [chloroplast] + 0.0033811 prot_G01680 [chloroplast] + 0.0144323 prot_P56761 [chloroplast] + 0.00342562 prot_P56779 [chloroplast] + 0.00150243 prot_P56781 [chloroplast] + 0.0025454 prot_P56782 [chloroplast] + 0.00239724 prot_P56790 [chloroplast] + 0.00163125 prot_P60129 [chloroplast] + 0.00139477 prot_P61839 [chloroplast] + 0.00161446 prot_P62095 [chloroplast] + 0.00152104 prot_P62100 [chloroplast] + 0.00138054 prot_P62109 [chloroplast] + 0.00172321 prot_P62113 [chloroplast] -> O2, oxygen [chloroplast] + 4 H+, proton [thylakoidLumen] + 2 Plastoquinol-9 [chloroplast]
   Genes: ATZin9_CG10440 and ATZin9_CG10550 and ATZin9_CG10930 and ATZin9_CG11200 and AtCg00070 and AtCg00080 and AtCg00220 and AtCg00270 and AtCg00300 and AtCg00550 and AtCg00560 and AtCg00570 and AtCg00580 and AtCg00690 and AtCg00700 and ATZin9_1G15510 and ATZin9_1G42340 and ATZin9_1G59980 and ATZin9_1G70640 and ATZin9_2G15290 and ATZin9_2G30920 and ATZin9_3G30300 and ATZin9_4G28790 and ATZin9_5G64690
   KEGG R09503; MetaNetX MNXR112923

693. photosystem II (PSII_h_EXP_270), EC 1.10.3.9
   2 H2O, water [chloroplast] + 4 H+, proton [chloroplast] + 4 Photon [chloroplast] + 2 Plastoquinone-9 [chloroplast] + 0.00585607 prot_G00178 [chloroplast] + 0.00847227 prot_G00239 [chloroplast] + 0.0043989 prot_G00309 [chloroplast] + 0.00851752 prot_G00338 [chloroplast] + 0.00354605 prot_G00453 [chloroplast] + 0.00411388 prot_G00557 [chloroplast] + 0.00334461 prot_G00950 [chloroplast] + 0.00747528 prot_G00967 [chloroplast] + 0.0106338 prot_G01351 [chloroplast] + 0.0230915 prot_G01582 [chloroplast] + 0.0033811 prot_G01624 [chloroplast] + 0.0118793 prot_G01629 [chloroplast] + 0.0170967 prot_G01689 [chloroplast] + 0.0144323 prot_P56761 [chloroplast] + 0.00342562 prot_P56779 [chloroplast] + 0.00150243 prot_P56781 [chloroplast] + 0.0025454 prot_P56782 [chloroplast] + 0.00239724 prot_P56790 [chloroplast] + 0.00163125 prot_P60129 [chloroplast] + 0.00139477 prot_P61839 [chloroplast] + 0.00161446 prot_P62095 [chloroplast] + 0.00152104 prot_P62100 [chloroplast] + 0.00138054 prot_P62109 [chloroplast] + 0.00172321 prot_P62113 [chloroplast] -> O2, oxygen [chloroplast] + 4 H+, proton [thylakoidLumen] + 2 Plastoquinol-9 [chloroplast]
   Genes: ATZin9_CG10320 and ATZin9_CG10440 and ATZin9_CG10800 and ATZin9_CG11140 and AtCg00070 and AtCg00080 and AtCg00220 and AtCg00270 and AtCg00300 and AtCg00550 and AtCg00560 and AtCg00570 and AtCg00580 and AtCg00690 and AtCg00700 and ATZin9_1G15510 and ATZin9_1G42340 and ATZin9_1G59980 and ATZin9_1G70640 and ATZin9_2G15290 and ATZin9_2G30920 and ATZin9_3G30300 and ATZin9_4G14790 and ATZin9_5G64690
   KEGG R09503; MetaNetX MNXR112923

694. photosystem II (PSII_h_EXP_271), EC 1.10.3.9
   2 H2O, water [chloroplast] + 4 H+, proton [chloroplast] + 4 Photon [chloroplast] + 2 Plastoquinone-9 [chloroplast] + 0.00585607 prot_G00178 [chloroplast] + 0.00847227 prot_G00239 [chloroplast] + 0.0043989 prot_G00309 [chloroplast] + 0.00851752 prot_G00338 [chloroplast] + 0.00354605 prot_G00453 [chloroplast] + 0.00411388 prot_G00557 [chloroplast] + 0.00334461 prot_G00950 [chloroplast] + 0.00747528 prot_G00967 [chloroplast] + 0.0106338 prot_G01351 [chloroplast] + 0.0118793 prot_G01629 [chloroplast] + 0.0033811 prot_G01680 [chloroplast] + 0.0170967 prot_G01684 [chloroplast] + 0.0254697 prot_G01688 [chloroplast] + 0.0144323 prot_P56761 [chloroplast] + 0.00342562 prot_P56779 [chloroplast] + 0.00150243 prot_P56781 [chloroplast] + 0.0025454 prot_P56782 [chloroplast] + 0.00239724 prot_P56790 [chloroplast] + 0.00163125 prot_P60129 [chloroplast] + 0.00139477 prot_P61839 [chloroplast] + 0.00161446 prot_P62095 [chloroplast] + 0.00152104 prot_P62100 [chloroplast] + 0.00138054 prot_P62109 [chloroplast] + 0.00172321 prot_P62113 [chloroplast] -> O2, oxygen [chloroplast] + 4 H+, proton [thylakoidLumen] + 2 Plastoquinol-9 [chloroplast]
   Genes: ATZin9_CG10200 and ATZin9_CG10550 and ATZin9_CG10790 and ATZin9_CG11140 and AtCg00070 and AtCg00080 and AtCg00220 and AtCg00270 and AtCg00300 and AtCg00550 and AtCg00560 and AtCg00570 and AtCg00580 and AtCg00690 and AtCg00700 and ATZin9_1G15510 and ATZin9_1G42340 and ATZin9_1G59980 and ATZin9_1G70640 and ATZin9_2G15290 and ATZin9_2G30920 and ATZin9_3G30300 and ATZin9_4G14790 and ATZin9_5G64690
   KEGG R09503; MetaNetX MNXR112923

695. photosystem II (PSII_h_EXP_272), EC 1.10.3.9
   2 H2O, water [chloroplast] + 4 H+, proton [chloroplast] + 4 Photon [chloroplast] + 2 Plastoquinone-9 [chloroplast] + 0.00585607 prot_G00178 [chloroplast] + 0.00847227 prot_G00239 [chloroplast] + 0.0043989 prot_G00309 [chloroplast] + 0.00851752 prot_G00338 [chloroplast] + 0.00354605 prot_G00453 [chloroplast] + 0.00411388 prot_G00557 [chloroplast] + 0.00334461 prot_G00950 [chloroplast] + 0.00747528 prot_G00967 [chloroplast] + 0.0106338 prot_G01351 [chloroplast] + 0.0170967 prot_G01575 [chloroplast] + 0.0033811 prot_G01624 [chloroplast] + 0.0118793 prot_G01629 [chloroplast] + 0.0254697 prot_G01688 [chloroplast] + 0.0144323 prot_P56761 [chloroplast] + 0.00342562 prot_P56779 [chloroplast] + 0.00150243 prot_P56781 [chloroplast] + 0.0025454 prot_P56782 [chloroplast] + 0.00239724 prot_P56790 [chloroplast] + 0.00163125 prot_P60129 [chloroplast] + 0.00139477 prot_P61839 [chloroplast] + 0.00161446 prot_P62095 [chloroplast] + 0.00152104 prot_P62100 [chloroplast] + 0.00138054 prot_P62109 [chloroplast] + 0.00172321 prot_P62113 [chloroplast] -> O2, oxygen [chloroplast] + 4 H+, proton [thylakoidLumen] + 2 Plastoquinol-9 [chloroplast]
   Genes: ATZin9_CG10200 and ATZin9_CG10540 and ATZin9_CG10800 and ATZin9_CG11140 and AtCg00070 and AtCg00080 and AtCg00220 and AtCg00270 and AtCg00300 and AtCg00550 and AtCg00560 and AtCg00570 and AtCg00580 and AtCg00690 and AtCg00700 and ATZin9_1G15510 and ATZin9_1G42340 and ATZin9_1G59980 and ATZin9_1G70640 and ATZin9_2G15290 and ATZin9_2G30920 and ATZin9_3G30300 and ATZin9_4G14790 and ATZin9_5G64690
   KEGG R09503; MetaNetX MNXR112923

696. photosystem II (PSII_h_EXP_273), EC 1.10.3.9
   2 H2O, water [chloroplast] + 4 H+, proton [chloroplast] + 4 Photon [chloroplast] + 2 Plastoquinone-9 [chloroplast] + 0.00585607 prot_G00178 [chloroplast] + 0.00847227 prot_G00239 [chloroplast] + 0.0043989 prot_G00309 [chloroplast] + 0.00851752 prot_G00338 [chloroplast] + 0.00354605 prot_G00453 [chloroplast] + 0.00411388 prot_G00557 [chloroplast] + 0.00334461 prot_G00950 [chloroplast] + 0.00747528 prot_G00967 [chloroplast] + 0.0106338 prot_G01351 [chloroplast] + 0.0170967 prot_G01575 [chloroplast] + 0.0230915 prot_G01582 [chloroplast] + 0.0118793 prot_G01629 [chloroplast] + 0.0033811 prot_G01680 [chloroplast] + 0.0144323 prot_P56761 [chloroplast] + 0.00342562 prot_P56779 [chloroplast] + 0.00150243 prot_P56781 [chloroplast] + 0.0025454 prot_P56782 [chloroplast] + 0.00239724 prot_P56790 [chloroplast] + 0.00163125 prot_P60129 [chloroplast] + 0.00139477 prot_P61839 [chloroplast] + 0.00161446 prot_P62095 [chloroplast] + 0.00152104 prot_P62100 [chloroplast] + 0.00138054 prot_P62109 [chloroplast] + 0.00172321 prot_P62113 [chloroplast] -> O2, oxygen [chloroplast] + 4 H+, proton [thylakoidLumen] + 2 Plastoquinol-9 [chloroplast]
   Genes: ATZin9_CG10440 and ATZin9_CG10540 and ATZin9_CG10550 and ATZin9_CG11140 and AtCg00070 and AtCg00080 and AtCg00220 and AtCg00270 and AtCg00300 and AtCg00550 and AtCg00560 and AtCg00570 and AtCg00580 and AtCg00690 and AtCg00700 and ATZin9_1G15510 and ATZin9_1G42340 and ATZin9_1G59980 and ATZin9_1G70640 and ATZin9_2G15290 and ATZin9_2G30920 and ATZin9_3G30300 and ATZin9_4G14790 and ATZin9_5G64690
   KEGG R09503; MetaNetX MNXR112923